AGORA2 Campylobacter jejuni subsp jejuni 1997 7: Exchange/demand reaction
Organism: Campylobacter jejuni subsp jejuni 1997 7
126 reactions and 107 genes.

- ATP + H2O → ADP + H+ + phosphate in the cytosol. Demand for ATP, Cytosolic, no gene assigned.
- → DNA replication in the cytosol. DNA replication, encoded by unknown gene and CJE21_RS04480 and (CJE21_RS06145 or WP_002907543.1) and unknown genes and CJE21_RS06140 and unknown gene and WP_002907452.1 and (CJE21_RS03750 or WP_002856575.1 or WP_002907809.1 or CJE21_RS07700) and CJE21_RS00675 and CJE21_RS03560 and unknown genes and (WP_002894732.1 or WP_002907814.1 or CJE21_RS02105) and unknown genes and (CJE21_RS07945 or WP_002892244.1) and CJE21_RS06135 and unknown gene and (CJE21_RS06975 or WP_002899161.1) and unknown gene and CJE21_RS07290 and unknown gene.
- → Protein biosynthesis in the cytosol. Protein biosynthesis, encoded by CJE21_RS02600 and CJE21_RS00440 and CJE21_RS04440 and CJE21_RS06950 and CJE21_RS00120 and CJE21_RS06690 and CJE21_RS06560 and CJE21_RS02790 and CJE21_RS06955 and unknown gene and CJE21_RS04410 and unknown gene and CJE21_RS04955 and CJE21_RS06960 and CJE21_RS05560 and CJE21_RS06875 and CJE21_RS06915 and CJE21_RS05485 and CJE21_RS06935 and CJE21_RS05750 and CJE21_RS01385 and CJE21_RS00125 and CJE21_RS04865 and CJE21_RS06890 and CJE21_RS05160 and CJE21_RS01475 and CJE21_RS02440 and (WP_002894240.1 or CJE21_RS02770) and CJE21_RS06895 and CJE21_RS06965 and CJE21_RS06025 and CJE21_RS00135 and CJE21_RS04175 and CJE21_RS06885 and CJE21_RS03490 and CJE21_RS06565 and CJE21_RS07755 and CJE21_RS04805 and CJE21_RS04460 and CJE21_RS07765 and CJE21_RS04625 and CJE21_RS03840 and CJE21_RS07695 and CJE21_RS06905 and CJE21_RS03440 and CJE21_RS01140 and CJE21_RS01915 and CJE21_RS06870 and (WP_002894114.1 or CJE21_RS04300) and CJE21_RS04860 and unknown gene and CJE21_RS00130 and CJE21_RS04785 and CJE21_RS06900 and CJE21_RS02615 and CJE21_RS06945 and CJE21_RS02960 and CJE21_RS06925 and CJE21_RS06930 and CJE21_RS00145 and CJE21_RS04775 and CJE21_RS06920 and CJE21_RS05935 and CJE21_RS06940 and CJE21_RS04180 and CJE21_RS06880 and CJE21_RS07600 and CJE21_RS01480 and CJE21_RS04800 and CJE21_RS06910 and CJE21_RS07705 and CJE21_RS04750 and CJE21_RS00780 and unknown gene and CJE21_RS02785 and CJE21_RS07210 and CJE21_RS04780.
- → RNA transcription in the cytosol. RNA transcription, encoded by CJE21_RS04790 and CJE21_RS04795 and CJE21_RS05920 and CJE21_RS00140 and (CJE21_RS01920 or WP_002860715.1) and CJE21_RS04675 and CJE21_RS04455 and unknown genes and CJE21_RS05370 and unknown gene and CJE21_RS02120 and (WP_002853451.1 or CJE21_RS08080).
Boundary reactions, cytosol, leaves the system: 4-Hydroxy-benzyl alcohol; 5-deoxyribose; 5-Methylthio-D-ribose; S-Adenosyl-4-methylthio-2-oxobutanoate; Sodium; Biotin; 5-Deoxyadenosine; L-homocysteine; [ThiS protein].
Boundary reactions, cytosol, both ways: 4,5-dihydroxy-2,3-pentanedione; Produced biomass; Sulfur; Thiocarboxy-[ThiS protein].
Boundary reactions, extracellular space, both ways: meso-2,6-Diaminoheptanedioate; 2-Demethylmenaquinone 8; 7-Aminoclonazepam; chenodeoxycholate; Acetate; Adenine; 2-Oxoglutarate; L-alanyl-L-aspartate; L-alanyl-L-glutamine; L-alanyl-L-glutamate; L-alanylglycine; L-alanyl-L-histidine; L-alanyl-L-leucine; L-alanyl-L-threonine; 7-Amino Nitrozepam; L-asparagine; arsenite; arsenate; L-aspartate; benzoate; Benzamide; calcium(2+); Cadmium; L-cysteinylglycine; Chloramphenicol; Cholate; Citrate; Chloride; Carbon dioxide; Co2+; Cu2+; L-cysteine; Clonazepam; deoxycholic acid; glycochenodeoxycholate; Dimethyl sulfide; Dimethyl sulfoxide; Fe2+; Fe3+; Ferrichrome; Fumarate; glycolaldehyde; glycocholate; L-glutamate; Glycine; Glycyl-L-asparagine; Glycyl-L-aspartate; Glycerol; Gly-Cys; Glycyl-L-glutamine; Glycyl-L-glutamate; Glycylleucine; Glycyl-L-methionine; Glycylphenylalanine; Glycylproline; Glycyl-L-tyrosine; proton; Water; Hg2+; L-isoleucine; potassium; D-lactate; L-lactate; L-leucine; L-malate; methanol; D-Methionine; L-methionine; L-methionyl-L-alanine; L-methionine-R-sulfoxide; L-Methionine Sulfoxide; magnesium; Mn2+; Menaquinone 8; Sodium; Nicotinate; Nicotinamide; Nitrosochloramphenicol; Ammonium; NMN; Nitrite; Nitrate; Nitrazepam, Benzalin, Neozepam; O2; Lead; p-Cresol; Protoheme; hydrogenphosphate; Pimelate; (R)-Pantothenate; Diphosphate; L-proline; Pyruvate; Riboflavin; L-serine; sulfate; Spermidine; Succinate; Taurine; taurocholate; taurochenodeoxycholate; Taurodeoxycholic acid; Thiamin; Thiamin monophosphate; Thymidine; trimethylamine; Trimethylamine N-oxide; L-valine; Zinc.

Genes: CJE21_RS04480, CJE21_RS06145, WP_002907543.1, CJE21_RS06140, WP_002907452.1, CJE21_RS03750, WP_002856575.1, WP_002907809.1, CJE21_RS07700, CJE21_RS00675, CJE21_RS03560, WP_002894732.1, WP_002907814.1, CJE21_RS02105, CJE21_RS07945, WP_002892244.1, CJE21_RS06135, CJE21_RS06975, WP_002899161.1, CJE21_RS07290, CJE21_RS02600, CJE21_RS00440, CJE21_RS04440, CJE21_RS06950, CJE21_RS00120, CJE21_RS06690, CJE21_RS06560, CJE21_RS02790, CJE21_RS06955, CJE21_RS04410, CJE21_RS04955, CJE21_RS06960, CJE21_RS05560, CJE21_RS06875, CJE21_RS06915, CJE21_RS05485, CJE21_RS06935, CJE21_RS05750, CJE21_RS01385, CJE21_RS00125, CJE21_RS04865, CJE21_RS06890, CJE21_RS05160, CJE21_RS01475, CJE21_RS02440, WP_002894240.1, CJE21_RS02770, CJE21_RS06895, CJE21_RS06965, CJE21_RS06025, CJE21_RS00135, CJE21_RS04175, CJE21_RS06885, CJE21_RS03490, CJE21_RS06565, CJE21_RS07755, CJE21_RS04805, CJE21_RS04460, CJE21_RS07765, CJE21_RS04625, CJE21_RS03840, CJE21_RS07695, CJE21_RS06905, CJE21_RS03440, CJE21_RS01140, CJE21_RS01915, CJE21_RS06870, WP_002894114.1, CJE21_RS04300, CJE21_RS04860, CJE21_RS00130, CJE21_RS04785, CJE21_RS06900, CJE21_RS02615, CJE21_RS06945, CJE21_RS02960, CJE21_RS06925, CJE21_RS06930, CJE21_RS00145, CJE21_RS04775, CJE21_RS06920, CJE21_RS05935, CJE21_RS06940, CJE21_RS04180, CJE21_RS06880, CJE21_RS07600, CJE21_RS01480, CJE21_RS04800, CJE21_RS06910, CJE21_RS07705, CJE21_RS04750, CJE21_RS00780, CJE21_RS02785, CJE21_RS07210, CJE21_RS04780, CJE21_RS04790, CJE21_RS04795, CJE21_RS05920, CJE21_RS00140, CJE21_RS01920, WP_002860715.1, CJE21_RS04675, CJE21_RS04455, CJE21_RS05370, CJE21_RS02120, WP_002853451.1, CJE21_RS08080